Pyrimidine metabolism - Caloramator sp. Dgby_cultured_2
KEGG pathway cald00240
Organism: Caloramator sp. Dgby_cultured_2 (Prokaryotes > Bacteria > Clostridia > Caloramator)
Genes are placed on KEGG's reference pathway by orthology. The organism may not use every step.
Class: Metabolism > Nucleotide metabolism

## Pyrimidine ribonucleotide biosynthesis, UMP => UDP/UTP,CDP/CTP (module M00052, partly present)
1. UMP <=> UDP. ATP + UMP <=> ADP + UDP (R00158, EC 2.7.4.22). Catalysed by uridylate kinase: pyrH (PWK10_06345).
2. UDP <=> UTP. ATP + UDP <=> ADP + UTP (R00156, EC 2.7.4.6). Catalysed by nucleoside-diphosphate kinase: ndk (PWK10_10985).
3. UTP => CTP. Reaction R00571 or R00573. No gene is listed for this step.
4. CTP <=> CDP. ATP + CDP <=> ADP + CTP (R00570, EC 2.7.4.6). Catalysed by nucleoside-diphosphate kinase: ndk.

## Further reactions
- 5,6-Dihydrouracil <=> 3-Ureidopropionate. 5,6-Dihydrouracil + H2O <=> 3-Ureidopropionate (R02269, EC 3.5.2.2). Catalysed by dihydropyrimidinase: allB (PWK10_12280).
- (R)-5,6-Dihydrothymine <=> (R)-3-Ureidoisobutyrate. (R)-5,6-Dihydrothymine + H2O <=> (R)-3-Ureidoisobutyrate (R03055, EC 3.5.2.2). Catalysed by dihydropyrimidinase: allB.
- Carbamoyl phosphate => N-Carbamoyl-L-aspartate. Carbamoyl phosphate + L-Aspartate <=> Orthophosphate + N-Carbamoyl-L-aspartate (R01397, EC 2.1.3.2). Catalysed by aspartate carbamoyltransferase regulatory subunit: PWK10_16965.
- N-Carbamoyl-L-aspartate <=> (S)-Dihydroorotate. (S)-Dihydroorotate + H2O <=> N-Carbamoyl-L-aspartate (R01993, EC 3.5.2.3). Catalysed by dihydroorotase: PWK10_16970.
- dUDP <=> dUTP. ATP + dUDP <=> ADP + dUTP (R02331, EC 2.7.4.6). Catalysed by nucleoside-diphosphate kinase: ndk.
- dTDP <=> dTTP. ATP + dTDP <=> ADP + dTTP (R02093, EC 2.7.4.6). Catalysed by nucleoside-diphosphate kinase: ndk.
- Uracil => UMP. UMP + Diphosphate <=> Uracil + 5-Phospho-alpha-D-ribose 1-diphosphate (R00966, EC 2.4.2.9). Catalysed by uracil phosphoribosyltransferase: upp (PWK10_13480).
- UMP => Uridine. UMP + H2O <=> Uridine + Orthophosphate (R00963, EC 3.1.3.5). Catalysed by 2',3'-cyclic-nucleotide 2'-phosphodiesterase / 3'-nucleotidase / 5'-nucleotidase: PWK10_12895.
- Uridine => UMP. ATP + Uridine <=> ADP + UMP (R00964, EC 2.7.1.48). Catalysed by uridine kinase: udk (PWK10_08385).
- Uridine => UMP. UTP + Uridine <=> UDP + UMP (R00967). Catalysed by uridine kinase: udk.
- Uridine => UMP. GTP + Uridine <=> GDP + UMP (R00968, EC 2.7.1.48). Catalysed by uridine kinase: udk.
- Uridine => UMP. ITP + Uridine <=> IDP + UMP (R00970). Catalysed by uridine kinase: udk.
- Uridine => UMP. dGTP + Uridine <=> dGDP + UMP (R01880). Catalysed by uridine kinase: udk.
- Uridine => UMP. dTTP + Uridine <=> dTDP + UMP (R02097). Catalysed by uridine kinase: udk.
- Uridine => UMP. dCTP + Uridine <=> dCDP + UMP (R02327). Catalysed by uridine kinase: udk.
- Uridine => UMP. dUTP + Uridine <=> dUDP + UMP (R02332). Catalysed by uridine kinase: udk.
- dUMP => Deoxyuridine. dUMP + H2O <=> Deoxyuridine + Orthophosphate (R02102, EC 3.1.3.5). Catalysed by 2',3'-cyclic-nucleotide 2'-phosphodiesterase / 3'-nucleotidase / 5'-nucleotidase: PWK10_12895.
- Deoxyuridine => dUMP. ATP + Deoxyuridine <=> ADP + dUMP (R02099, EC 2.7.1.21). Catalysed by thymidine kinase: PWK10_13550.
- dTMP => Thymidine. dTMP + H2O <=> Thymidine + Orthophosphate (R01569, EC 3.1.3.5). Catalysed by 2',3'-cyclic-nucleotide 2'-phosphodiesterase / 3'-nucleotidase / 5'-nucleotidase: PWK10_12895.
- Thymidine => dTMP. ATP + Thymidine <=> ADP + dTMP (R01567, EC 2.7.1.21). Catalysed by thymidine kinase: PWK10_13550.
- Cytidine => CMP. ATP + Cytidine <=> ADP + CMP (R00513, EC 2.7.1.48). Catalysed by uridine kinase: udk.
- CMP => Cytidine. CMP + H2O <=> Cytidine + Orthophosphate (R00511, EC 3.1.3.5). Catalysed by 2',3'-cyclic-nucleotide 2'-phosphodiesterase / 3'-nucleotidase / 5'-nucleotidase: PWK10_12895.
- Cytidine => CMP. UTP + Cytidine <=> UDP + CMP (R00516). Catalysed by uridine kinase: udk.
- CMP <=> CDP. ATP + CMP <=> ADP + CDP (R00512, EC 2.7.4.25). Catalysed by CMP/dCMP kinase: cmk (PWK10_07270).
- dCDP <=> dCTP. ATP + dCDP <=> ADP + dCTP (R02326, EC 2.7.4.6). Catalysed by nucleoside-diphosphate kinase: ndk.
- dCMP => dUMP. dCMP + H2O <=> dUMP + Ammonia (R01663, EC 3.5.4.12). Catalysed by dCMP deaminase: PWK10_13475.
- dCMP => Deoxycytidine. dCMP + H2O <=> Deoxycytidine + Orthophosphate (R01664, EC 3.1.3.5). Catalysed by 2',3'-cyclic-nucleotide 2'-phosphodiesterase / 3'-nucleotidase / 5'-nucleotidase: PWK10_12895.
- dCMP <=> dCDP. ATP + dCMP <=> ADP + dCDP (R01665, EC 2.7.4.25). Catalysed by CMP/dCMP kinase: cmk.
- 2'-Deoxy-5-hydroxymethylcytidine-5'-diphosphate => 2'-Deoxy-5-hydroxymethylcytidine-5'-triphosphate. 2'-Deoxy-5-hydroxymethylcytidine-5'-diphosphate + ATP <=> 2'-Deoxy-5-hydroxymethylcytidine-5'-triphosphate + ADP (R00139, EC 2.7.4.6). Catalysed by nucleoside-diphosphate kinase: ndk.
- Deoxycytidine => Deoxyuridine. Deoxycytidine + H2O <=> Deoxyuridine + Ammonia (R02485, EC 3.5.4.5). Catalysed by cytidine deaminase: cdd (PWK10_07435).
- Cytidine => CMP. GTP + Cytidine <=> GDP + CMP (R00517, EC 2.7.1.48). Catalysed by uridine kinase: udk.
- Cytidine => CMP. dATP + Cytidine <=> dADP + CMP (R01548). Catalysed by uridine kinase: udk.
- Cytidine => Uridine. Cytidine + H2O <=> Uridine + Ammonia (R01878, EC 3.5.4.5). Catalysed by cytidine deaminase: cdd.
- Cytidine => CMP. dGTP + Cytidine <=> dGDP + CMP (R02091). Catalysed by uridine kinase: udk.
- Cytidine => CMP. dCTP + Cytidine <=> dCDP + CMP (R02371). Catalysed by uridine kinase: udk.
- Cytidine => CMP. dUTP + Cytidine <=> dUDP + CMP (R02372). Catalysed by uridine kinase: udk.
- 2',3'-Cyclic UMP => 3'-UMP. 2',3'-Cyclic UMP + H2O <=> 3'-UMP (R03538, EC 3.1.4.16). Catalysed by 2',3'-cyclic-nucleotide 2'-phosphodiesterase / 3'-nucleotidase: PWK10_12900; 2',3'-cyclic-nucleotide 2'-phosphodiesterase / 3'-nucleotidase / 5'-nucleotidase: PWK10_12895.
- 3'-UMP => Uridine. 3'-UMP + H2O <=> Uridine + Orthophosphate (R01877, EC 3.1.3.6). Catalysed by 2',3'-cyclic-nucleotide 2'-phosphodiesterase / 3'-nucleotidase: PWK10_12900; 2',3'-cyclic-nucleotide 2'-phosphodiesterase / 3'-nucleotidase / 5'-nucleotidase: PWK10_12895.
- 2',3'-Cyclic CMP => 3'-CMP. 2',3'-Cyclic CMP + H2O <=> 3'-CMP (R03929, EC 3.1.4.16). Catalysed by 2',3'-cyclic-nucleotide 2'-phosphodiesterase / 3'-nucleotidase: PWK10_12900; 2',3'-cyclic-nucleotide 2'-phosphodiesterase / 3'-nucleotidase / 5'-nucleotidase: PWK10_12895.
- 3'-CMP => Cytidine. 3'-CMP + H2O <=> Cytidine + Orthophosphate (R02370, EC 3.1.3.6). Catalysed by 2',3'-cyclic-nucleotide 2'-phosphodiesterase / 3'-nucleotidase: PWK10_12900; 2',3'-cyclic-nucleotide 2'-phosphodiesterase / 3'-nucleotidase / 5'-nucleotidase: PWK10_12895.
